Triacylglycerol Degradation TG(18:0/18:0/18:3(9Z,12Z,15Z)) (SMP0012630, PW013493)

Organism: Arabidopsis thaliana
Category: Metabolite Pathway / Metabolic

Reactions and transport
1. Water + TG(18:0/18:0/18:3(9Z,12Z,15Z)) => Alpha-Linolenic acid + Hydrogen Ion + DG(18:0/18:0/0:0); enzyme: triacylglycerol lipase (SDP1); EC 3.1.1.3
2. Water + DG(18:0/18:0/0:0) => Stearic acid + Hydrogen Ion + MG(0:0/18:0/0:0); enzyme: diglyceride lipase (?); EC 3.1.1.34/3.1.1.79
3. MG(0:0/18:0/0:0) => MG(18:0/0:0/0:0); spontaneous
4. Water + MG(18:0/0:0/0:0) => Glycerol + Stearic acid + Hydrogen Ion; enzyme: acylhydrolase (DSEL); EC 3.1.1.23
5. Glycerol + Adenosine triphosphate <=> Adenosine diphosphate + Hydrogen Ion + Glycerol 3-phosphate; enzyme: glycerol kinase (NHO1); EC 2.7.1.30
6. Transport: Glycerol 3-phosphate [Cytosol] => Glycerol 3-phosphate [Mitochondrial Inner Membrane]; transporter: glycerol 3-phosphate transporter (?)
7. Glycerol 3-phosphate + an electron-transfer quinone => Glycerone phosphate + electron-transfer quinol; enzyme: glycerol-3-phosphate dehydrogenase (SDP6); EC 1.1.5.3

Linked pathways
diacylglycerol and triacylglycerol biosynthesis via TG(18:0/18:0/18:3(9Z,12Z,15Z))

Proteins
glycerol kinase (NHO1, Q9M8L4); acylhydrolase (DSEL, O49523); glycerol 3-phosphate transporter (?, Z0Z000); glycerol-3-phosphate dehydrogenase (SDP6, Q9SS48); diglyceride lipase (?, Z0Z000); triacylglycerol lipase (SDP1, Q9LZA6)

Metabolites
Adenosine diphosphate; Adenosine triphosphate; Alpha-Linolenic acid; DG(18:0/18:0/0:0); Glycerol; Glycerol 3-phosphate; Glycerone phosphate; Hydrogen Ion; MG(0:0/18:0/0:0); MG(18:0/0:0/0:0); Stearic acid; TG(18:0/18:0/18:3(9Z,12Z,15Z)); Water; an electron-transfer quinone; electron-transfer quinol

Summary
In higher plants, the primary seed storage reserve is triacylglycerol rather than carbohydrates. Thus, triacylglycerol degradation is an important pathway from which plants obtain energy for growth. First, triacylglycerol lipase, an enzyme localized to the oil body (storage vacuole) membrane, catalyzes the conversion of a triglyceride into a 1,2-diglyceride. Second, the predicted enzyme diglyceride lipase (coloured orange in the image) is theorized to catalyze the conversion of a 1,2-diglyceride iinto a 2-acylglycerol. Third, a 2-acylglycerol is spontaneously converted into a 1-monoglyceride. Fourth, acylhydrolase catalyzes the conversion of a 1-monoglyceride into glycerol. Fifth, glycerol kinase catalyzes the conversion of glycerol into glycerol 3-phosphate. Sixth, glycerol-3-phosphate dehydrogenase (coloured dark green in the image), localized to the mitochondrial inner membrane, catalyzes the conversion of glycerol 3-phosphate into glycerone phosphate.

References
PMID 22303259, PMID 21477884, PMID 14756771, PMID 12586344, PMID 11130712, PMID 27862469, PMID 11130713